L-lysine biosynthesis III in an organism or community that the file does not name
Subsystem of GCA_900447045.1 (dienerlab/2026_strain_course), a genome-scale metabolic model of an organism or community that the file does not name. It holds 8 reactions and 8 genes.

- H+ + meso-2,6-Diaminopimelate => CO2 + L-Lysine in the cytosol. meso-2,6-diaminoheptanedioate carboxy-lyase (L-lysine-forming) (EC 4.1.1.20), encoded by UAWH01000005_1_71. KEGG R00451; MetaNetX MNXR97141.
- ATP + L-Aspartate <=> ADP + 4-Phospho-L-aspartate in the cytosol. ATP:L-aspartate 4-phosphotransferase (EC 2.7.2.4), encoded by UAWH01000016_1_36 or UAWH01000017_1_96. KEGG R00480; MetaNetX MNXR96085.
- Phosphate + NADP + L-Aspartate4-semialdehyde <=> H+ + NADPH + 4-Phospho-L-aspartate in the cytosol. L-Aspartate-4-semialdehyde:NADP+ oxidoreductase (phosphorylating) (EC 1.2.1.11), encoded by UAWH01000014_1_1242. KEGG R02291; MetaNetX MNXR96039.
- Pyruvate + L-Aspartate4-semialdehyde => H2O + H+ + (2S,4S)-4-Hydroxy-2,3,4,5-tetrahydrodipicolinate in the cytosol. L-Aspartate-4-semialdehyde hydro-lyase (adding pyruvate and cyclizing) (EC 4.3.3.7), encoded by UAWH01000005_1_815 or UAWH01000014_1_1241.
- H+ + NADH + (2S,4S)-4-Hydroxy-2,3,4,5-tetrahydrodipicolinate => H2O + NAD + tetrahydrodipicolinate in the cytosol. 2,3,4,5-Tetrahydrodipicolinate:NAD+ oxidoreductase (EC 1.17.1.8), encoded by UAWH01000014_1_1240.
- H+ + NADPH + (2S,4S)-4-Hydroxy-2,3,4,5-tetrahydrodipicolinate => H2O + NADP + tetrahydrodipicolinate in the cytosol. 2,3,4,5-Tetrahydrodipicolinate:NADP+ oxidoreductase (EC 1.17.1.8), encoded by UAWH01000014_1_1240.
- H2O + NADP + meso-2,6-Diaminopimelate <=> H+ + NH3 + NADPH + L-2-Amino-6-oxopimelate in the cytosol. meso-2,6-diaminoheptanedioate:NADP+ oxidoreductase (deaminating) (EC 1.4.1.16), encoded by UAWH01000015_1_230. KEGG R02755; MetaNetX MNXR107706.
- L-2-Amino-6-oxopimelate => H2O + H+ + tetrahydrodipicolinate in the cytosol. rxn03012 (EC 3.5.99.-), no gene assigned. KEGG R04336; MetaNetX MNXR108820.